A KEGG organism pathway
Organism: Nocardioides sp. JQ2195 (Prokaryotes > Bacteria > Actinomycetota > Nocardioides)
The steps and any description are KEGG's general ones. This genome's genes are matched to them by orthology.
Only part of this genome's gene assignments is listed here.

Reactions:
  1-Acylglycerol => Glycerol. 1-Acylglycerol + H2O <=> Glycerol + Fatty acid (R01351, EC 3.1.1.23). Catalysed by acylglycerol lipase: ncot_11030.
  Glycerol => sn-Glycerol 3-phosphate. ATP + Glycerol <=> ADP + sn-Glycerol 3-phosphate (R00847, EC 2.7.1.30). Catalysed by glycerol kinase: glpK (ncot_06695).
  1,2-Diacyl-sn-glycerol => Phosphatidate. ATP + 1,2-Diacyl-sn-glycerol <=> ADP + Phosphatidate (R02240, EC 2.7.1.107). Catalysed by diacylglycerol kinase (ATP): ncot_08810.
  D-Glyceraldehyde <=> D-Glycerate. D-Glyceraldehyde + NAD+ + H2O <=> D-Glycerate + NADH + H+ (R01752, EC 1.2.1.3). Catalysed by aldehyde dehydrogenase (NAD+): ncot_04210.
  D-Glycerate => 2-Phospho-D-glycerate. D-Glycerate + ATP <=> 2-Phospho-D-glycerate + ADP (R08572, EC 2.7.1.165). Catalysed by glycerate 2-kinase: ncot_06475.
  Glycerol <=> D-Glyceraldehyde. Glycerol + NADP+ <=> D-Glyceraldehyde + NADPH + H+ (R01041, EC 1.1.1.2). Catalysed by alcohol dehydrogenase (NADP+): ncot_18710.

This pathway is Glycerolipid metabolism - Nocardioides sp. JQ2195.
KEGG pathway noca00561
Class: Metabolism > Lipid metabolism
